Path2Models BMID000000141429: Ascorbate and aldarate metabolism
Organism: Lactobacillus reuteri (strain DSM 20016)
1 reaction and 2 genes.
The model assigns no subsystems; reactions are grouped by the KEGG pathway of their KEGG reaction, so a group may be only a fragment of its pathway. Arrows are two-way because the pipeline did not curate directions.

1. L-ribulose-5-phosphate 4-epimerase (MNXR4588_i), EC 5.1.3.4
   D-xylulose 5-phosphate(2-) ⇌ L-ribulose 5-phosphate(2-)  (intracellular)
   Genes: Lreu_0481 or MetaCyc_GC7Y_499_MONOMER